# Fatty acid metabolism - Kitasatospora hibisci
KEGG pathway knb01212
Organism: Kitasatospora hibisci (Prokaryotes > Bacteria > Actinomycetota > Kitasatospora)
Projected from a reference pathway through KEGG orthologs, so not all of it need apply to this organism.
Only part of this genome's gene assignments is listed here.
Class: Pathway map

## Fatty acid biosynthesis, elongation (module M00083, complete in this genome)
1) Acetyl-[acyl-carrier protein] + Malonyl-[acyl-carrier protein] => Acetoacetyl-[acp]. Reaction R04355.
2) Acetoacetyl-[acp] => (3R)-3-Hydroxybutanoyl-[acyl-carrier protein]. (3R)-3-Hydroxybutanoyl-[acyl-carrier protein] + NADP+ <=> Acetoacetyl-[acp] + NADPH + H+ (R04533, EC 1.1.1.100). Catalysed by 3-oxoacyl-[acyl-carrier protein] reductase: ACF9IK_31650, ACF9IK_36810.
3) (3R)-3-Hydroxybutanoyl-[acyl-carrier protein] => But-2-enoyl-[acyl-carrier protein]. (3R)-3-Hydroxybutanoyl-[acyl-carrier protein] <=> But-2-enoyl-[acyl-carrier protein] + H2O (R04428, EC 4.2.1.59). Catalysed by 3-hydroxyacyl-[acyl-carrier-protein] dehydratase: fabZ (ACF9IK_17060), ACF9IK_29065.
4) But-2-enoyl-[acyl-carrier protein] => Butyryl-[acp]. Butyryl-[acp] + NAD+ <=> But-2-enoyl-[acyl-carrier protein] + NADH + H+ (R04429, EC 1.3.1.9). Catalysed by enoyl-[acyl-carrier protein] reductase / trans-2-enoyl-CoA reductase (NAD+): ACF9IK_04970.
5) Butyryl-[acp] + Malonyl-[acyl-carrier protein] => 3-Oxohexanoyl-[acp]. Reaction R04952.
6) 3-Oxohexanoyl-[acp] => (3R)-3-Hydroxyhexanoyl-[acyl-carrier protein]. (3R)-3-Hydroxyhexanoyl-[acyl-carrier protein] + NADP+ <=> 3-Oxohexanoyl-[acp] + NADPH + H+ (R04953, EC 1.1.1.100). Catalysed by 3-oxoacyl-[acyl-carrier protein] reductase: ACF9IK_31650, ACF9IK_36810.
7) (3R)-3-Hydroxyhexanoyl-[acyl-carrier protein] => trans-Hex-2-enoyl-[acp]. (3R)-3-Hydroxyhexanoyl-[acyl-carrier protein] <=> trans-Hex-2-enoyl-[acp] + H2O (R04954, EC 4.2.1.59). Catalysed by 3-hydroxyacyl-[acyl-carrier-protein] dehydratase: fabZ, ACF9IK_29065.
8) trans-Hex-2-enoyl-[acp] => Hexanoyl-[acp]. Hexanoyl-[acp] + NAD+ <=> trans-Hex-2-enoyl-[acp] + NADH + H+ (R04955, EC 1.3.1.9). Catalysed by enoyl-[acyl-carrier protein] reductase / trans-2-enoyl-CoA reductase (NAD+): ACF9IK_04970.
9) Hexanoyl-[acp] + Malonyl-[acyl-carrier protein] => 3-Oxooctanoyl-[acp]. Reaction R04957.
10) 3-Oxooctanoyl-[acp] => (3R)-3-Hydroxyoctanoyl-[acyl-carrier protein]. (3R)-3-Hydroxyoctanoyl-[acyl-carrier protein] + NADP+ <=> 3-Oxooctanoyl-[acp] + NADPH + H+ (R04536, EC 1.1.1.100). Catalysed by 3-oxoacyl-[acyl-carrier protein] reductase: ACF9IK_31650, ACF9IK_36810.
11) (3R)-3-Hydroxyoctanoyl-[acyl-carrier protein] => trans-Oct-2-enoyl-[acp]. (3R)-3-Hydroxyoctanoyl-[acyl-carrier protein] <=> trans-Oct-2-enoyl-[acp] + H2O (R04537, EC 4.2.1.59). Catalysed by 3-hydroxyacyl-[acyl-carrier-protein] dehydratase: fabZ, ACF9IK_29065.
12) trans-Oct-2-enoyl-[acp] => Octanoyl-[acp]. Octanoyl-[acp] + NAD+ <=> trans-Oct-2-enoyl-[acp] + NADH + H+ (R04958, EC 1.3.1.9). Catalysed by enoyl-[acyl-carrier protein] reductase / trans-2-enoyl-CoA reductase (NAD+): ACF9IK_04970.
13) Octanoyl-[acp] + Malonyl-[acyl-carrier protein] => 3-Oxodecanoyl-[acp]. Reaction R04960.
14) 3-Oxodecanoyl-[acp] => (3R)-3-Hydroxydecanoyl-[acyl-carrier protein]. (3R)-3-Hydroxydecanoyl-[acyl-carrier protein] + NADP+ <=> 3-Oxodecanoyl-[acp] + NADPH (R04534, EC 1.1.1.100). Catalysed by 3-oxoacyl-[acyl-carrier protein] reductase: ACF9IK_31650, ACF9IK_36810.
15) (3R)-3-Hydroxydecanoyl-[acyl-carrier protein] => trans-Dec-2-enoyl-[acp]. (3R)-3-Hydroxydecanoyl-[acyl-carrier protein] <=> trans-Dec-2-enoyl-[acp] + H2O (R04535, EC 4.2.1.59). Catalysed by 3-hydroxyacyl-[acyl-carrier-protein] dehydratase: fabZ, ACF9IK_29065.
16) trans-Dec-2-enoyl-[acp] => Decanoyl-[acp]. Decanoyl-[acp] + NAD+ <=> trans-Dec-2-enoyl-[acp] + NADH + H+ (R04961, EC 1.3.1.9). Catalysed by enoyl-[acyl-carrier protein] reductase / trans-2-enoyl-CoA reductase (NAD+): ACF9IK_04970.
17) Decanoyl-[acp] + Malonyl-[acyl-carrier protein] => 3-Oxododecanoyl-[acp]. Reaction R04963.
18) 3-Oxododecanoyl-[acp] => (3R)-3-Hydroxydodecanoyl-[acyl-carrier protein]. (3R)-3-Hydroxydodecanoyl-[acyl-carrier protein] + NADP+ <=> 3-Oxododecanoyl-[acp] + NADPH + H+ (R04964, EC 1.1.1.100). Catalysed by 3-oxoacyl-[acyl-carrier protein] reductase: ACF9IK_31650, ACF9IK_36810.
19) (3R)-3-Hydroxydodecanoyl-[acyl-carrier protein] => trans-Dodec-2-enoyl-[acp]. (3R)-3-Hydroxydodecanoyl-[acyl-carrier protein] <=> trans-Dodec-2-enoyl-[acp] + H2O (R04965, EC 4.2.1.59). Catalysed by 3-hydroxyacyl-[acyl-carrier-protein] dehydratase: fabZ, ACF9IK_29065.
20) trans-Dodec-2-enoyl-[acp] => Dodecanoyl-[acyl-carrier protein]. Dodecanoyl-[acyl-carrier protein] + NAD+ <=> trans-Dodec-2-enoyl-[acp] + NADH + H+ (R04724, EC 1.3.1.9). Catalysed by enoyl-[acyl-carrier protein] reductase / trans-2-enoyl-CoA reductase (NAD+): ACF9IK_04970.
21) Dodecanoyl-[acyl-carrier protein] + Malonyl-[acyl-carrier protein] => 3-Oxotetradecanoyl-[acp]. Reaction R04726.
22) 3-Oxotetradecanoyl-[acp] => (3R)-3-Hydroxytetradecanoyl-[acyl-carrier protein]. (3R)-3-Hydroxytetradecanoyl-[acyl-carrier protein] + NADP+ <=> 3-Oxotetradecanoyl-[acp] + NADPH + H+ (R04566, EC 1.1.1.100). Catalysed by 3-oxoacyl-[acyl-carrier protein] reductase: ACF9IK_31650, ACF9IK_36810.
23) (3R)-3-Hydroxytetradecanoyl-[acyl-carrier protein] => trans-Tetradec-2-enoyl-[acp]. (3R)-3-Hydroxytetradecanoyl-[acyl-carrier protein] <=> trans-Tetradec-2-enoyl-[acp] + H2O (R04568, EC 4.2.1.59). Catalysed by 3-hydroxyacyl-[acyl-carrier-protein] dehydratase: fabZ, ACF9IK_29065.
24) trans-Tetradec-2-enoyl-[acp] => Tetradecanoyl-[acp]. Tetradecanoyl-[acp] + NAD+ <=> trans-Tetradec-2-enoyl-[acp] + NADH + H+ (R04966, EC 1.3.1.9). Catalysed by enoyl-[acyl-carrier protein] reductase / trans-2-enoyl-CoA reductase (NAD+): ACF9IK_04970.
25) Tetradecanoyl-[acp] + Malonyl-[acyl-carrier protein] => 3-Oxohexadecanoyl-[acp]. Reaction R04968.
26) 3-Oxohexadecanoyl-[acp] => (3R)-3-Hydroxypalmitoyl-[acyl-carrier protein]. (3R)-3-Hydroxypalmitoyl-[acyl-carrier protein] + NADP+ <=> 3-Oxohexadecanoyl-[acp] + NADPH + H+ (R04543, EC 1.1.1.100). Catalysed by 3-oxoacyl-[acyl-carrier protein] reductase: ACF9IK_31650, ACF9IK_36810.
27) (3R)-3-Hydroxypalmitoyl-[acyl-carrier protein] => trans-Hexadec-2-enoyl-[acp]. (3R)-3-Hydroxypalmitoyl-[acyl-carrier protein] <=> trans-Hexadec-2-enoyl-[acp] + H2O (R04544, EC 4.2.1.59). Catalysed by 3-hydroxyacyl-[acyl-carrier-protein] dehydratase: fabZ, ACF9IK_29065.
28) trans-Hexadec-2-enoyl-[acp] => Hexadecanoyl-[acp]. Hexadecanoyl-[acp] + NAD+ <=> trans-Hexadec-2-enoyl-[acp] + NADH + H+ (R04969, EC 1.3.1.9). Catalysed by enoyl-[acyl-carrier protein] reductase / trans-2-enoyl-CoA reductase (NAD+): ACF9IK_04970.

## Further reactions
  Hexadecanoic acid => Palmitoyl-CoA. ATP + Hexadecanoic acid + CoA <=> AMP + Palmitoyl-CoA + Diphosphate (R01280, EC 6.2.1.3). Catalysed by long-chain-fatty-acid---CoA ligase: ACF9IK_07680.
  3-Oxostearoyl-[acp] => (3R)-3-Hydroxyoctadecanoyl-[acyl-carrier protein]. 3-Oxostearoyl-[acp] + NADPH + H+ <=> (3R)-3-Hydroxyoctadecanoyl-[acyl-carrier protein] + NADP+ (R07763, EC 1.1.1.100). Catalysed by 3-oxoacyl-[acyl-carrier protein] reductase: ACF9IK_31650, ACF9IK_36810.
  (3R)-3-Hydroxyoctadecanoyl-[acyl-carrier protein] => (2E)-Octadecenoyl-[acp]. (3R)-3-Hydroxyoctadecanoyl-[acyl-carrier protein] <=> (2E)-Octadecenoyl-[acp] + H2O (R07764, EC 2.3.1.-, 4.2.1.-). Catalysed by 3-hydroxyacyl-[acyl-carrier-protein] dehydratase: fabZ, ACF9IK_29065.

## Modules complete in this genome
  beta-Oxidation, acyl-CoA synthesis (M00086)
  Fatty acid biosynthesis, elongation (M00083)
